EMBL GEMs Bordetella hinzii F582: Cysteine Metabolism
Organism: Bordetella hinzii F582
12 reactions and 14 genes.
The model file names no subsystems; reactions are grouped by the subsystem or pathway that their identifiers have in BiGG, VMH, KEGG or MetaCyc, so a group may be only a fragment of its pathway.

- Cys-Gly + H2O → L-Cysteine + Glycine in the cytosol. Alanyl aminopeptidase (cys-gly) (EC 3.4.13.18), encoded by WP_029578691.1 or pepN or WP_029580530.1.
- L-Cysteine + H2O → Hydrogen sulfide + Ammonium + Pyruvate in the cytosol. Cysteine Desulfhydrase (EC 4.4.1.8), encoded by WP_029578220.1.
- O-Acetyl-L-serine + Hydrogen sulfide → Acetate + L-Cysteine + H+ in the cytosol. Cysteine synthase (EC 2.5.1.65), encoded by WP_029577258.1.
- L-Cysteine → L-Alanine + Sulfur in the cytosol. Cysteine desulfurase, encoded by WP_029580530.1.
- ATP + GTP + H2O + Sulfate → Adenosine 5'-phosphosulfate + GDP + Phosphate + Diphosphate in the cytosol. Sulfate adenyltransferase (EC 2.7.7.4), encoded by tuf or (cysD and EL326_RS08215).
- Adenosine 5'-phosphosulfate + ATP → ADP + H+ + 3'-Phosphoadenylyl sulfate in the cytosol. Adenylyl-sulfate kinase (EC 2.7.1.25), encoded by WP_029577412.1 or (cysD and EL326_RS08215).
- 3'-Phosphoadenylyl sulfate + Reduced thioredoxin → 2 H+ + Adenosine 3',5'-bisphosphate + Sulfite + Oxidized thioredoxin in the cytosol. Phosphoadenylyl-sulfate reductase (thioredoxin) (EC 1.8.4.8), encoded by trxA or EL326_RS03605.
- H2O + Adenosine 3',5'-bisphosphate → AMP + Phosphate in the cytosol. 3',5'-bisphosphate nucleotidase (EC 3.1.3.7), no gene assigned.
- Glutaredoxin (reduced) + 3'-Phosphoadenylyl sulfate → Glutaredoxin (oxidized) + 2 H+ + Adenosine 3',5'-bisphosphate + Sulfite in the cytosol. Phosphoadenylyl-sulfate reductase (glutaredoxin) (EC 1.8.4.8), encoded by grxC.
- Acetyl-CoA + L-Serine ⇌ O-Acetyl-L-serine + CoA in the cytosol. Serine O-acetyltransferase (EC 2.3.1.30), encoded by epsC.
- O-Acetyl-L-serine + Thiosulfate → Acetate + S-Sulfo-L-cysteine in the cytosol. O-acetyl-L-serine sulfhydrylase (EC 2.5.1.47), encoded by WP_029577258.1 or WP_032959707.1.
- 2 Reduced glutathione + S-Sulfo-L-cysteine → L-Cysteine + Oxidized glutathione + H+ + Sulfite in the cytosol. S-sulfo-L-cysteine sulfite lyase, no gene assigned.

Genes: WP_029577412.1, cysD, EL326_RS08215, WP_029578691.1, pepN, WP_029580530.1, WP_029578220.1, WP_029577258.1, trxA, EL326_RS03605, grxC, tuf, epsC, WP_032959707.1